Transport, periplasmatic in Salmonella enterica subsp enterica serovar Montevideo str 4441 H (part 1 of 5)
Subsystem of AGORA2 Salmonella enterica subsp enterica serovar Montevideo str 4441 H, a genome-scale metabolic model of Salmonella enterica subsp enterica serovar Montevideo str 4441 H, version 2.01. It holds 1081 reactions.

1. (S)-propane-1,2-diol diffusion extracellular to periplasm
   (S)-propane-1,2-diol [extracellular space] <=> (S)-propane-1,2-diol [periplasm]

2. S-Propane-1,2-diol facilitated transport, periplasmatic
   (S)-propane-1,2-diol [periplasm] <=> (S)-propane-1,2-diol [cytosol]

3. 1,5-Diaminopentane diffusion extracellular to periplasm
   1,5-Diaminopentane [extracellular space] <=> 1,5-Diaminopentane [periplasm]

4. Lysine/Cadaverine antiporter, periplasmatic
   1,5-Diaminopentane [cytosol] + H+ [periplasm] + L-lysine [periplasm] <=> 1,5-Diaminopentane [periplasm] + H+ [cytosol] + L-lysine [cytosol]

5. L-lysine reversible transport via proton symport, periplasmatic
   H+ [periplasm] + L-lysine [periplasm] <=> H+ [cytosol] + L-lysine [cytosol]

6. L-lysine transport out via proton antiport (cytoplasm to extracellular), periplasmatic
   H+ [periplasm] + L-lysine [cytosol] => H+ [cytosol] + L-lysine [periplasm]

7. L-lysine diffusion extracellular to periplasm
   L-lysine [extracellular space] <=> L-lysine [periplasm]

8. 1,5-Diaminopentane (cadaverine) export, periplasmatic
   1,5-Diaminopentane [cytosol] => 1,5-Diaminopentane [periplasm]

9. 1-hydroxy S-ibuprofen-glucuronide diffusion extracellular to periplasm
   1-hydroxy S-ibuprofen-glucuronide [extracellular space] <=> 1-hydroxy S-ibuprofen-glucuronide [periplasm]

10. Glucuronate transport in via proton symport (in),1-hydroxy S-ibuprofen-glucuronide, periplasmatic
   1-hydroxy S-ibuprofen-glucuronide [periplasm] + H+ [periplasm] => 1-hydroxy S-ibuprofen-glucuronide [cytosol] + H+ [cytosol]

11. beta-glucuronidase reaction product export,1-hydroxy S-ibuprofen, periplasmatic
   1-hydroxy S-ibuprofen [cytosol] => 1-hydroxy S-ibuprofen [periplasm]

12. 1-hydroxy S-ibuprofen diffusion extracellular to periplasm
   1-hydroxy S-ibuprofen [extracellular space] <=> 1-hydroxy S-ibuprofen [periplasm]

13. 1-OH-midazolam-glucuronide diffusion extracellular to periplasm
   1-OH-midazolam-glucuronide [extracellular space] <=> 1-OH-midazolam-glucuronide [periplasm]

14. Glucuronate transport in via proton symport 1-OH-midazolam-glucuronide, periplasmatic
   1-OH-midazolam-glucuronide [periplasm] + H+ [periplasm] => 1-OH-midazolam-glucuronide [cytosol] + H+ [cytosol]

15. beta-glucuronidase reaction product export 1-OH-midazolam, periplasmatic
   1-OH-midazolam [cytosol] => 1-OH-midazolam [periplasm]

16. 1-OH-midazolam diffusion extracellular to periplasm
   1-OH-midazolam [extracellular space] <=> 1-OH-midazolam [periplasm]

17. 2-Dehydro-3-deoxy-D-gluconate diffusion extracellular to periplasm
   2-Dehydro-3-deoxy-D-gluconate [extracellular space] <=> 2-Dehydro-3-deoxy-D-gluconate [periplasm]

18. 2-dehydro-3-deoxy-D-gluconate transport via proton symport, reversible, periplasmatic
   2-Dehydro-3-deoxy-D-gluconate [periplasm] + H+ [periplasm] <=> 2-Dehydro-3-deoxy-D-gluconate [cytosol] + H+ [cytosol]

19. 2-Demethylmenaquinone 8 diffusion extracellular to periplasm
   2-Demethylmenaquinone 8 [extracellular space] <=> 2-Demethylmenaquinone 8 [periplasm]

20. 2-Demethylmenaquinone 8 uptake via ABC transporter, periplasmatic
   2-Demethylmenaquinone 8 [periplasm] + ATP [cytosol] + H2O [cytosol] => 2-Demethylmenaquinone 8 [cytosol] + ADP [cytosol] + H+ [cytosol] + phosphate [cytosol]

21. 2-hydroxy-atorvastatin-acyl-glucuronide diffusion extracellular to periplasm
   2-hydroxy-atorvastatin-acyl-glucuronide [extracellular space] <=> 2-hydroxy-atorvastatin-acyl-glucuronide [periplasm]

22. Glucuronate transport in via proton symport 2-hydroxy-atorvastatin-acyl-glucuronide, periplasmatic
   2-hydroxy-atorvastatin-acyl-glucuronide [periplasm] + H+ [periplasm] => 2-hydroxy-atorvastatin-acyl-glucuronide [cytosol] + H+ [cytosol]

23. beta-glucuronidase reaction product export 2-hydroxy-atorvastatin-acid / ortho-hydroxy-atorvastatin acid, periplasmatic
   2-hydroxy-atorvastatin-acid / ortho-hydroxy-atorvastatin acid [cytosol] => 2-hydroxy-atorvastatin-acid / ortho-hydroxy-atorvastatin acid [periplasm]

24. 2-hydroxy-atorvastatin-acid / ortho-hydroxy-atorvastatin acid diffusion extracellular to periplasm
   2-hydroxy-atorvastatin-acid / ortho-hydroxy-atorvastatin acid [extracellular space] <=> 2-hydroxy-atorvastatin-acid / ortho-hydroxy-atorvastatin acid [periplasm]

25. 2-hydroxy-atorvastatin-lactone-glucuronide diffusion extracellular to periplasm
   2-hydroxy-atorvastatin-lactone-glucuronide [extracellular space] <=> 2-hydroxy-atorvastatin-lactone-glucuronide [periplasm]

26. Glucuronate transport in via proton symport 2-hydroxy-atorvastatin-lactone-glucuronide, periplasmatic
   2-hydroxy-atorvastatin-lactone-glucuronide [periplasm] + H+ [periplasm] => 2-hydroxy-atorvastatin-lactone-glucuronide [cytosol] + H+ [cytosol]

27. beta-glucuronidase reaction product export 2-hydroxy-atorvastatin-lactone / ortho-hydroxy-atorvastatin lactone, periplasmatic
   2-hydroxy-atorvastatin-lactone / ortho-hydroxy-atorvastatin lactone [cytosol] => 2-hydroxy-atorvastatin-lactone / ortho-hydroxy-atorvastatin lactone [periplasm]

28. 2-hydroxy-atorvastatin-lactone / ortho-hydroxy-atorvastatin lactone diffusion extracellular to periplasm
   2-hydroxy-atorvastatin-lactone / ortho-hydroxy-atorvastatin lactone [extracellular space] <=> 2-hydroxy-atorvastatin-lactone / ortho-hydroxy-atorvastatin lactone [periplasm]

29. 2-hydroxy S-ibuprofen-glucuronide diffusion extracellular to periplasm
   2-hydroxy S-ibuprofen-glucuronide [extracellular space] <=> 2-hydroxy S-ibuprofen-glucuronide [periplasm]

30. Glucuronate transport in via proton symport (in),2-hydroxy S-ibuprofen-glucuronide, periplasmatic
   2-hydroxy S-ibuprofen-glucuronide [periplasm] + H+ [periplasm] => 2-hydroxy S-ibuprofen-glucuronide [cytosol] + H+ [cytosol]

31. beta-glucuronidase reaction product export,2-hydroxy-S-ibuprofen, periplasmatic
   2-hydroxy-S-ibuprofen [cytosol] => 2-hydroxy-S-ibuprofen [periplasm]

32. 2-hydroxy-S-ibuprofen diffusion extracellular to periplasm
   2-hydroxy-S-ibuprofen [extracellular space] <=> 2-hydroxy-S-ibuprofen [periplasm]

33. 2-Hydroxy Carbamazepine Glucuronide diffusion extracellular to periplasm
   2-Hydroxy Carbamazepine Glucuronide [extracellular space] <=> 2-Hydroxy Carbamazepine Glucuronide [periplasm]

34. Glucuronate transport in via proton symport 2-Hydroxy Carbamazepine Glucuronide, periplasmatic
   2-Hydroxy Carbamazepine Glucuronide [periplasm] + H+ [periplasm] => 2-Hydroxy Carbamazepine Glucuronide [cytosol] + H+ [cytosol]

35. beta-glucuronidase reaction product export 2-Hydroxycarbamazepine, periplasmatic
   2-Hydroxycarbamazepine [cytosol] => 2-Hydroxycarbamazepine [periplasm]

36. 2-Hydroxycarbamazepine diffusion extracellular to periplasm
   2-Hydroxycarbamazepine [extracellular space] <=> 2-Hydroxycarbamazepine [periplasm]

37. 2-Hydroxymetronidazole Glucuronide diffusion extracellular to periplasm
   2-Hydroxymetronidazole Glucuronide [extracellular space] <=> 2-Hydroxymetronidazole Glucuronide [periplasm]

38. Glucuronate transport in via proton symport 2-Hydroxymetronidazole Glucuronide, periplasmatic
   2-Hydroxymetronidazole Glucuronide [periplasm] + H+ [periplasm] => 2-Hydroxymetronidazole Glucuronide [cytosol] + H+ [cytosol]

39. beta-glucuronidase reaction product export 2-Hydroxymetronidazole, periplasmatic
   2-Hydroxymetronidazole [cytosol] => 2-Hydroxymetronidazole [periplasm]

40. 2-Hydroxymetronidazole diffusion extracellular to periplasm
   2-Hydroxymetronidazole [extracellular space] <=> 2-Hydroxymetronidazole [periplasm]

41. (3,4-dihydroxyphenyl)acetate diffusion extracellular to periplasm
   (3,4-dihydroxyphenyl)acetate [extracellular space] <=> (3,4-dihydroxyphenyl)acetate [periplasm]

42. (3,4-dihydroxyphenyl)acetate transport in via proton symport reversible, periplasmatic
   (3,4-dihydroxyphenyl)acetate [periplasm] + H+ [periplasm] <=> (3,4-dihydroxyphenyl)acetate [cytosol] + H+ [cytosol]

43. L-dopa diffusion extracellular to periplasm
   L-dopa [extracellular space] <=> L-dopa [periplasm]

44. L-Dopa/Dopamine antiport, periplasmatic
   L-dopa [periplasm] + Dopamine [cytosol] <=> L-dopa [cytosol] + Dopamine [periplasm]

45. Dopamine diffusion extracellular to periplasm
   Dopamine [extracellular space] <=> Dopamine [periplasm]

46. 3-hydroxy S-ibuprofen-glucuronide diffusion extracellular to periplasm
   3-hydroxy S-ibuprofen-glucuronide [extracellular space] <=> 3-hydroxy S-ibuprofen-glucuronide [periplasm]

47. Glucuronate transport in via proton symport (in),3-hydroxy S-ibuprofen-glucuronide, periplasmatic
   3-hydroxy S-ibuprofen-glucuronide [periplasm] + H+ [periplasm] => 3-hydroxy S-ibuprofen-glucuronide [cytosol] + H+ [cytosol]

48. beta-glucuronidase reaction product export,3-hydroxy S-ibuprofen, periplasmatic
   3-hydroxy S-ibuprofen [cytosol] => 3-hydroxy S-ibuprofen [periplasm]

49. 3-hydroxy S-ibuprofen diffusion extracellular to periplasm
   3-hydroxy S-ibuprofen [extracellular space] <=> 3-hydroxy S-ibuprofen [periplasm]

50. 3-Hydroxyphenylacetate diffusion extracellular to periplasm
   3-Hydroxyphenylacetate [extracellular space] <=> 3-Hydroxyphenylacetate [periplasm]

51. 3-Hydroxyphenylacetate transport in via proton symport reversible, periplasmatic
   3-Hydroxyphenylacetate [periplasm] + H+ [periplasm] <=> 3-Hydroxyphenylacetate [cytosol] + H+ [cytosol]

52. beta-glucuronidase reaction product export 3-methoxy-acetaminophen, periplasmatic
   3-methoxy-acetaminophen [cytosol] => 3-methoxy-acetaminophen [periplasm]

53. 3-methoxy-acetaminophen diffusion extracellular to periplasm
   3-methoxy-acetaminophen [extracellular space] <=> 3-methoxy-acetaminophen [periplasm]

54. 3-Hydroxy Carbamazepine Glucuronide diffusion extracellular to periplasm
   3-Hydroxy Carbamazepine Glucuronide [extracellular space] <=> 3-Hydroxy Carbamazepine Glucuronide [periplasm]

55. Glucuronate transport in via proton symport 3-Hydroxy Carbamazepine Glucuronide, periplasmatic
   3-Hydroxy Carbamazepine Glucuronide [periplasm] + H+ [periplasm] => 3-Hydroxy Carbamazepine Glucuronide [cytosol] + H+ [cytosol]

56. beta-glucuronidase reaction product export 3-Hydroxycarbamazepine, periplasmatic
   3-Hydroxycarbamazepine [cytosol] => 3-Hydroxycarbamazepine [periplasm]

57. 3-Hydroxycarbamazepine diffusion extracellular to periplasm
   3-Hydroxycarbamazepine [extracellular space] <=> 3-Hydroxycarbamazepine [periplasm]

58. 3-Hydroxydesloratadine Glucuronide diffusion extracellular to periplasm
   3-Hydroxydesloratadine Glucuronide [extracellular space] <=> 3-Hydroxydesloratadine Glucuronide [periplasm]

59. Glucuronate transport in via proton symport 3-Hydroxydesloratadine Glucuronide, periplasmatic
   3-Hydroxydesloratadine Glucuronide [periplasm] + H+ [periplasm] => 3-Hydroxydesloratadine Glucuronide [cytosol] + H+ [cytosol]

60. beta-glucuronidase reaction product export 3-Hydroxydesloratadine, periplasmatic
   3-Hydroxydesloratadine [cytosol] => 3-Hydroxydesloratadine [periplasm]

61. 3-Hydroxydesloratadine diffusion extracellular to periplasm
   3-Hydroxydesloratadine [extracellular space] <=> 3-Hydroxydesloratadine [periplasm]

62. 3-Hydroxy N-Desethylamiodarone Glucuronide (3-Hydroxy_MDEA_Glc) (M15) diffusion extracellular to periplasm
   3-Hydroxy N-Desethylamiodarone Glucuronide (3-Hydroxy_MDEA_Glc) (M15) [extracellular space] <=> 3-Hydroxy N-Desethylamiodarone Glucuronide (3-Hydroxy_MDEA_Glc) (M15) [periplasm]

63. Glucuronate transport in via proton symport 3-Hydroxy N-Desethylamiodarone Glucuronide (3-Hydroxy_MDEA_Glc) (M15), periplasmatic
   3-Hydroxy N-Desethylamiodarone Glucuronide (3-Hydroxy_MDEA_Glc) (M15) [periplasm] + H+ [periplasm] => 3-Hydroxy N-Desethylamiodarone Glucuronide (3-Hydroxy_MDEA_Glc) (M15) [cytosol] + H+ [cytosol]

64. beta-glucuronidase reaction product export 3-Hydroxy N-Desethylamiodarone (3-Hydroxy_MDEA) (M8), periplasmatic
   3-Hydroxy N-Desethylamiodarone (3-Hydroxy_MDEA) (M8) [cytosol] => 3-Hydroxy N-Desethylamiodarone (3-Hydroxy_MDEA) (M8) [periplasm]

65. 3-Hydroxy N-Desethylamiodarone (3-Hydroxy_MDEA) (M8) diffusion extracellular to periplasm
   3-Hydroxy N-Desethylamiodarone (3-Hydroxy_MDEA) (M8) [extracellular space] <=> 3-Hydroxy N-Desethylamiodarone (3-Hydroxy_MDEA) (M8) [periplasm]

66. 3-Hydroxymorphinan O-Glucuronide diffusion extracellular to periplasm
   3-Hydroxymorphinan O-Glucuronide [extracellular space] <=> 3-Hydroxymorphinan O-Glucuronide [periplasm]

67. Glucuronate transport in via proton symport 3-Hydroxymorphinan O-Glucuronide, periplasmatic
   3-Hydroxymorphinan O-Glucuronide [periplasm] + H+ [periplasm] => 3-Hydroxymorphinan O-Glucuronide [cytosol] + H+ [cytosol]

68. beta-glucuronidase reaction product export 3-Hydroxymorphinan, periplasmatic
   3-Hydroxymorphinan [cytosol] => 3-Hydroxymorphinan [periplasm]

69. 3-Hydroxymorphinan diffusion extracellular to periplasm
   3-Hydroxymorphinan [extracellular space] <=> 3-Hydroxymorphinan [periplasm]

70. 4-Aminobutanoate diffusion extracellular to periplasm
   4-Aminobutanoate [extracellular space] <=> 4-Aminobutanoate [periplasm]

71. Transport of 4-Aminobutyrate  via Proton Symport, Reversible, periplasmatic
   4-Aminobutanoate [periplasm] + H+ [periplasm] <=> 4-Aminobutanoate [cytosol] + H+ [cytosol]

72. 4-Dehydroxytempol 1-O-Glucuronide diffusion extracellular to periplasm
   4-Dehydroxytempol 1-O-Glucuronide [extracellular space] <=> 4-Dehydroxytempol 1-O-Glucuronide [periplasm]

73. Glucuronate transport in via proton symport 4-Dehydroxytempol 1-O-Glucuronide, periplasmatic
   4-Dehydroxytempol 1-O-Glucuronide [periplasm] + H+ [periplasm] => 4-Dehydroxytempol 1-O-Glucuronide [cytosol] + H+ [cytosol]

74. beta-glucuronidase reaction product export 4-Dehydroxytempol, periplasmatic
   4-Dehydroxytempol [cytosol] => 4-Dehydroxytempol [periplasm]

75. 4-Dehydroxytempol diffusion extracellular to periplasm
   4-Dehydroxytempol [extracellular space] <=> 4-Dehydroxytempol [periplasm]

76. 4-OH-midazolam-glucuronide diffusion extracellular to periplasm
   4-OH-midazolam-glucuronide [extracellular space] <=> 4-OH-midazolam-glucuronide [periplasm]

77. Glucuronate transport in via proton symport 4-OH-midazolam-glucuronide, periplasmatic
   4-OH-midazolam-glucuronide [periplasm] + H+ [periplasm] => 4-OH-midazolam-glucuronide [cytosol] + H+ [cytosol]

78. beta-glucuronidase reaction product export 4-OH-midazolam, periplasmatic
   4-OH-midazolam [cytosol] => 4-OH-midazolam [periplasm]

79. 4-OH-midazolam diffusion extracellular to periplasm
   4-OH-midazolam [extracellular space] <=> 4-OH-midazolam [periplasm]

80. 4-Hydroxydiclofenac Glucuronide diffusion extracellular to periplasm
   4-Hydroxydiclofenac Glucuronide [extracellular space] <=> 4-Hydroxydiclofenac Glucuronide [periplasm]

81. Glucuronate transport in via proton symport 4-Hydroxydiclofenac Glucuronide, periplasmatic
   4-Hydroxydiclofenac Glucuronide [periplasm] + H+ [periplasm] => 4-Hydroxydiclofenac Glucuronide [cytosol] + H+ [cytosol]

82. beta-glucuronidase reaction product export 4-Hydroxydiclofenac, periplasmatic
   4-Hydroxydiclofenac [cytosol] => 4-Hydroxydiclofenac [periplasm]

83. 4-Hydroxydiclofenac diffusion extracellular to periplasm
   4-Hydroxydiclofenac [extracellular space] <=> 4-Hydroxydiclofenac [periplasm]

84. 4-Hydroxybenzyl Ketoprofen Glucuronide diffusion extracellular to periplasm
   4-Hydroxybenzyl Ketoprofen Glucuronide [extracellular space] <=> 4-Hydroxybenzyl Ketoprofen Glucuronide [periplasm]

85. Glucuronate transport in via proton symport 4-Hydroxybenzyl Ketoprofen Glucuronide, periplasmatic
   4-Hydroxybenzyl Ketoprofen Glucuronide [periplasm] + H+ [periplasm] => 4-Hydroxybenzyl Ketoprofen Glucuronide [cytosol] + H+ [cytosol]

86. beta-glucuronidase reaction product export 4-Hydroxybenzyl Ketoprofen, periplasmatic
   4-Hydroxybenzyl Ketoprofen [cytosol] => 4-Hydroxybenzyl Ketoprofen [periplasm]

87. 4-Hydroxybenzyl Ketoprofen diffusion extracellular to periplasm
   4-Hydroxybenzyl Ketoprofen [extracellular space] <=> 4-Hydroxybenzyl Ketoprofen [periplasm]

88. 4-Hydroxy Levamisole Glucuronide diffusion extracellular to periplasm
   4-Hydroxy Levamisole Glucuronide [extracellular space] <=> 4-Hydroxy Levamisole Glucuronide [periplasm]

89. Glucuronate transport in via proton symport 4-Hydroxy Levamisole Glucuronide, periplasmatic
   4-Hydroxy Levamisole Glucuronide [periplasm] + H+ [periplasm] => 4-Hydroxy Levamisole Glucuronide [cytosol] + H+ [cytosol]

90. beta-glucuronidase reaction product export 4-Hydroxy Levamisole (M1), periplasmatic
   4-Hydroxy Levamisole (M1) [cytosol] => 4-Hydroxy Levamisole (M1) [periplasm]

91. 4-Hydroxy Levamisole (M1) diffusion extracellular to periplasm
   4-Hydroxy Levamisole (M1) [extracellular space] <=> 4-Hydroxy Levamisole (M1) [periplasm]

92. 4-Hydroxymethamphetamine Glucuronide diffusion extracellular to periplasm
   4-Hydroxymethamphetamine Glucuronide [extracellular space] <=> 4-Hydroxymethamphetamine Glucuronide [periplasm]

93. Glucuronate transport in via proton symport 4-Hydroxymethamphetamine Glucuronide, periplasmatic
   4-Hydroxymethamphetamine Glucuronide [periplasm] + H+ [periplasm] => 4-Hydroxymethamphetamine Glucuronide [cytosol] + H+ [cytosol]

94. beta-glucuronidase reaction product export 4-Hydroxymethamphetamine, periplasmatic
   4-Hydroxymethamphetamine [cytosol] => 4-Hydroxymethamphetamine [periplasm]

95. 4-Hydroxymethamphetamine diffusion extracellular to periplasm
   4-Hydroxymethamphetamine [extracellular space] <=> 4-Hydroxymethamphetamine [periplasm]

96. 4-Hydroxypropranolol Glucuronide diffusion extracellular to periplasm
   4-Hydroxypropranolol Glucuronide [extracellular space] <=> 4-Hydroxypropranolol Glucuronide [periplasm]

97. Glucuronate transport in via proton symport 4-Hydroxypropranolol Glucuronide, periplasmatic
   4-Hydroxypropranolol Glucuronide [periplasm] + H+ [periplasm] => 4-Hydroxypropranolol Glucuronide [cytosol] + H+ [cytosol]

98. beta-glucuronidase reaction product export 4-Hydroxypropanolol, periplasmatic
   4-Hydroxypropanolol [cytosol] => 4-Hydroxypropanolol [periplasm]

99. 4-Hydroxypropanolol diffusion extracellular to periplasm
   4-Hydroxypropanolol [extracellular space] <=> 4-Hydroxypropanolol [periplasm]

100. 4-Hydroxy Triazolam Glucuronide diffusion extracellular to periplasm
   4-Hydroxy Triazolam Glucuronide [extracellular space] <=> 4-Hydroxy Triazolam Glucuronide [periplasm]

101. Glucuronate transport in via proton symport 4-Hydroxy Triazolam Glucuronide, periplasmatic
   4-Hydroxy Triazolam Glucuronide [periplasm] + H+ [periplasm] => 4-Hydroxy Triazolam Glucuronide [cytosol] + H+ [cytosol]

102. beta-glucuronidase reaction product export 4-Hydroxytriazolam, periplasmatic
   4-Hydroxytriazolam [cytosol] => 4-Hydroxytriazolam [periplasm]

103. 4-Hydroxytriazolam diffusion extracellular to periplasm
   4-Hydroxytriazolam [extracellular space] <=> 4-Hydroxytriazolam [periplasm]

104. 4-Hydroxyvoriconazole Glucuronide diffusion extracellular to periplasm
   4-Hydroxyvoriconazole Glucuronide [extracellular space] <=> 4-Hydroxyvoriconazole Glucuronide [periplasm]

105. Glucuronate transport in via proton symport 4-Hydroxyvoriconazole Glucuronide, periplasmatic
   4-Hydroxyvoriconazole Glucuronide [periplasm] + H+ [periplasm] => 4-Hydroxyvoriconazole Glucuronide [cytosol] + H+ [cytosol]

106. beta-glucuronidase reaction product export 4-Hydroxyvoriconazole, periplasmatic
   4-Hydroxyvoriconazole [cytosol] => 4-Hydroxyvoriconazole [periplasm]

107. 4-Hydroxyvoriconazole diffusion extracellular to periplasm
   4-Hydroxyvoriconazole [extracellular space] <=> 4-Hydroxyvoriconazole [periplasm]

108. 5-aminosalicylic acid (Mesalamine) diffusion extracellular to periplasm
   5-Aminosalicylic Acid (Mesalamine) [extracellular space] <=> 5-Aminosalicylic Acid (Mesalamine) [periplasm]

109. 5-aminosalicylic acid permease, periplasmatic
   5-Aminosalicylic Acid (Mesalamine) [periplasm] <=> 5-Aminosalicylic Acid (Mesalamine) [cytosol]

110. 5-Fluorouracil diffusion extracellular to periplasm
   5-Fluorouracil [extracellular space] <=> 5-Fluorouracil [periplasm]

111. 5-Fluorouracil transport via Faciliated Diffusion, periplasmatic
   5-Fluorouracil [periplasm] <=> 5-Fluorouracil [cytosol]

112. 5-hydroxy-fluvastatin-glucuronide diffusion extracellular to periplasm
   5-hydroxy-fluvastatin-glucuronide [extracellular space] <=> 5-hydroxy-fluvastatin-glucuronide [periplasm]

113. Glucuronate transport in via proton symport 5-hydroxy-fluvastatin-glucuronide, periplasmatic
   5-hydroxy-fluvastatin-glucuronide [periplasm] + H+ [periplasm] => 5-hydroxy-fluvastatin-glucuronide [cytosol] + H+ [cytosol]

114. beta-glucuronidase reaction product export 5-hydroxy-fluvastatin, periplasmatic
   5-hydroxy-fluvastatin [cytosol] => 5-hydroxy-fluvastatin [periplasm]

115. 5-hydroxy-fluvastatin diffusion extracellular to periplasm
   5-hydroxy-fluvastatin [extracellular space] <=> 5-hydroxy-fluvastatin [periplasm]

116. 5-Hydroxy-Sulfapyridine-O-Glucuronide diffusion extracellular to periplasm
   5-Hydroxy-Sulfapyridine-O-Glucuronide [extracellular space] <=> 5-Hydroxy-Sulfapyridine-O-Glucuronide [periplasm]

117. Glucuronate transport in via proton symport 5-Hydroxy-Sulfapyridine-O-Glucuronide, periplasmatic
   5-Hydroxy-Sulfapyridine-O-Glucuronide [periplasm] + H+ [periplasm] => 5-Hydroxy-Sulfapyridine-O-Glucuronide [cytosol] + H+ [cytosol]

118. beta-glucuronidase reaction product export 5-Hydroxy-Sulfapyridine, periplasmatic
   5-Hydroxy-Sulfapyridine [cytosol] => 5-Hydroxy-Sulfapyridine [periplasm]

119. 5-Hydroxy-Sulfapyridine diffusion extracellular to periplasm
   5-Hydroxy-Sulfapyridine [extracellular space] <=> 5-Hydroxy-Sulfapyridine [periplasm]

120. 6-beta-OH-gliclazide-glucuronide diffusion extracellular to periplasm
   6-beta-OH-gliclazide-glucuronide [extracellular space] <=> 6-beta-OH-gliclazide-glucuronide [periplasm]

121. Glucuronate transport in via proton symport 6-beta-OH-gliclazide-glucuronide, periplasmatic
   6-beta-OH-gliclazide-glucuronide [periplasm] + H+ [periplasm] => 6-beta-OH-gliclazide-glucuronide [cytosol] + H+ [cytosol]

122. beta-glucuronidase reaction product export 6-beta-OH-gliclazide, periplasmatic
   6-beta-OH-gliclazide [cytosol] => 6-beta-OH-gliclazide [periplasm]

123. 6-beta-OH-gliclazide diffusion extracellular to periplasm
   6-beta-OH-gliclazide [extracellular space] <=> 6-beta-OH-gliclazide [periplasm]

124. 6-hydroxy-fluvastatin-glucuronide diffusion extracellular to periplasm
   6-hydroxy-fluvastatin-glucuronide [extracellular space] <=> 6-hydroxy-fluvastatin-glucuronide [periplasm]

125. Glucuronate transport in via proton symport 6-hydroxy-fluvastatin-glucuronide, periplasmatic
   6-hydroxy-fluvastatin-glucuronide [periplasm] + H+ [periplasm] => 6-hydroxy-fluvastatin-glucuronide [cytosol] + H+ [cytosol]

126. beta-glucuronidase reaction product export 6-hydroxy-fluvastatin, periplasmatic
   6-hydroxy-fluvastatin [cytosol] => 6-hydroxy-fluvastatin [periplasm]

127. 6-hydroxy-fluvastatin diffusion extracellular to periplasm
   6-hydroxy-fluvastatin [extracellular space] <=> 6-hydroxy-fluvastatin [periplasm]

128. 7-Aminoclonazepam diffusion extracellular to periplasm
   7-Aminoclonazepam [extracellular space] <=> 7-Aminoclonazepam [periplasm]

129. 7-beta-OH-gliclazide-glucuronide diffusion extracellular to periplasm
   7-beta-OH-gliclazide-glucuronide [extracellular space] <=> 7-beta-OH-gliclazide-glucuronide [periplasm]

130. Glucuronate transport in via proton symport (in),7-beta-OH-gliclazide-glucuronide, periplasmatic
   7-beta-OH-gliclazide-glucuronide [periplasm] + H+ [periplasm] => 7-beta-OH-gliclazide-glucuronide [cytosol] + H+ [cytosol]

131. beta-glucuronidase reaction product export,7-beta-OH-gliclazide, periplasmatic
   7-beta-OH-gliclazide [cytosol] => 7-beta-OH-gliclazide [periplasm]

132. 7-beta-OH-gliclazide diffusion extracellular to periplasm
   7-beta-OH-gliclazide [extracellular space] <=> 7-beta-OH-gliclazide [periplasm]

133. 7-hydroxy-Efavirenz Glucuronide diffusion extracellular to periplasm
   7-hydroxy-Efavirenz Glucuronide [extracellular space] <=> 7-hydroxy-Efavirenz Glucuronide [periplasm]

134. Glucuronate transport in via proton symport 7-hydroxy-Efavirenz Glucuronide, periplasmatic
   7-hydroxy-Efavirenz Glucuronide [periplasm] + H+ [periplasm] => 7-hydroxy-Efavirenz Glucuronide [cytosol] + H+ [cytosol]

135. beta-glucuronidase reaction product export 7-hydroxy-Efavirenz, periplasmatic
   7-hydroxy-Efavirenz [cytosol] => 7-hydroxy-Efavirenz [periplasm]

136. 7-hydroxy-Efavirenz diffusion extracellular to periplasm
   7-hydroxy-Efavirenz [extracellular space] <=> 7-hydroxy-Efavirenz [periplasm]

137. 8,14-Dihydroxyefavirenz Glucuronide diffusion extracellular to periplasm
   8,14-Dihydroxyefavirenz Glucuronide [extracellular space] <=> 8,14-Dihydroxyefavirenz Glucuronide [periplasm]

138. Glucuronate transport in via proton symport 8 14-Dihydroxyefavirenz Glucuronide, periplasmatic
   8,14-Dihydroxyefavirenz Glucuronide [periplasm] + H+ [periplasm] => 8,14-Dihydroxyefavirenz Glucuronide [cytosol] + H+ [cytosol]

139. beta-glucuronidase reaction product export 8 14-Dihydroxyefavirenz, periplasmatic
   8,14-Dihydroxyefavirenz [cytosol] => 8,14-Dihydroxyefavirenz [periplasm]

140. 8,14-Dihydroxyefavirenz diffusion extracellular to periplasm
   8,14-Dihydroxyefavirenz [extracellular space] <=> 8,14-Dihydroxyefavirenz [periplasm]

141. 8-hydroxy-Efavirenz Glucuronide diffusion extracellular to periplasm
   8-hydroxy-Efavirenz Glucuronide [extracellular space] <=> 8-hydroxy-Efavirenz Glucuronide [periplasm]

142. Glucuronate transport in via proton symport 8-hydroxy-Efavirenz Glucuronide, periplasmatic
   8-hydroxy-Efavirenz Glucuronide [periplasm] + H+ [periplasm] => 8-hydroxy-Efavirenz Glucuronide [cytosol] + H+ [cytosol]

143. beta-glucuronidase reaction product export 8-hydroxy-Efavirenz, periplasmatic
   8-hydroxy-Efavirenz [cytosol] => 8-hydroxy-Efavirenz [periplasm]

144. 8-hydroxy-Efavirenz diffusion extracellular to periplasm
   8-hydroxy-Efavirenz [extracellular space] <=> 8-hydroxy-Efavirenz [periplasm]

145. N-Acetyl-5-Aminosalicylic Acid permease, periplasmatic
   N-Acetyl-5-Aminosalicylic Acid [cytosol] <=> N-Acetyl-5-Aminosalicylic Acid [periplasm]

146. N-Acetyl-5-Aminosalicylic Acid diffusion extracellular to periplasm
   N-Acetyl-5-Aminosalicylic Acid [extracellular space] <=> N-Acetyl-5-Aminosalicylic Acid [periplasm]

147. acetaldehyde diffusion extracellular to periplasm
   Acetaldehyde [extracellular space] <=> Acetaldehyde [periplasm]

148. Acetaldehyde Reversible Transport, periplasmatic
   Acetaldehyde [periplasm] <=> Acetaldehyde [cytosol]

149. N-acetyl-D-glucosamine diffusion extracellular to periplasm
   N-acetyl-D-glucosamine [extracellular space] <=> N-acetyl-D-glucosamine [periplasm]

150. N-acetylglucosamine transport via proton symport irreversible, periplasmatic
   N-acetyl-D-glucosamine [periplasm] + H+ [periplasm] => N-acetyl-D-glucosamine [cytosol] + H+ [cytosol]

151. N-Acetyl-D-glucosamine transport via PEP:Pyr PTS, periplasmatic
   N-acetyl-D-glucosamine [periplasm] + Phosphoenolpyruvate [cytosol] => N-acetyl-D-glucosamine 6-phosphate(2-) [cytosol] + Pyruvate [cytosol]

152. Transport of Pyruvate Reversible via Proton Symport, periplasmatic
   H+ [periplasm] + Pyruvate [periplasm] <=> H+ [cytosol] + Pyruvate [cytosol]

153. N-Acetylisoniazid permease, periplasmatic
   N-Acetylisoniazid [cytosol] <=> N-Acetylisoniazid [periplasm]

154. N-Acetylisoniazid diffusion extracellular to periplasm
   N-Acetylisoniazid [extracellular space] <=> N-Acetylisoniazid [periplasm]

155. Acetaminophen glucuronide diffusion extracellular to periplasm
   Acetaminophen glucuronide [extracellular space] <=> Acetaminophen glucuronide [periplasm]

156. Glucuronate transport in via proton symport Acetaminophen glucuronide, periplasmatic
   Acetaminophen glucuronide [periplasm] + H+ [periplasm] => Acetaminophen glucuronide [cytosol] + H+ [cytosol]

157. Acetaminophen Glucuronide diffusion extracellular to periplasm
   Acetaminophen Glucuronide [extracellular space] <=> Acetaminophen Glucuronide [periplasm]

158. Glucuronate transport in via proton symport Acetaminophen Glucuronide, periplasmatic
   Acetaminophen Glucuronide [periplasm] + H+ [periplasm] => Acetaminophen Glucuronide [cytosol] + H+ [cytosol]

159. beta-glucuronidase reaction product export Acetaminophen, periplasmatic
   acetaminophen/ paracetamol [cytosol] => acetaminophen/ paracetamol [periplasm]

160. acetaminophen/ paracetamol diffusion extracellular to periplasm
   acetaminophen/ paracetamol [extracellular space] <=> acetaminophen/ paracetamol [periplasm]

161. N-acetylneuraminate diffusion extracellular to periplasm
   N-acetylneuraminate [extracellular space] <=> N-acetylneuraminate [periplasm]

162. N-acetylneuraminic acid uptake via ABC transporter, periplasmatic
   N-acetylneuraminate [periplasm] + ATP [cytosol] + H2O [cytosol] => N-acetylneuraminate [cytosol] + ADP [cytosol] + H+ [cytosol] + phosphate [cytosol]

163. Acetyl 4-Aminobenzoylglycine Glucuronide diffusion extracellular to periplasm
   Acetyl 4-Aminobenzoylglycine Glucuronide [extracellular space] <=> Acetyl 4-Aminobenzoylglycine Glucuronide [periplasm]

164. Glucuronate transport in via proton symport Acetyl 4-Aminobenzoylglycine Glucuronide, periplasmatic
   Acetyl 4-Aminobenzoylglycine Glucuronide [periplasm] + H+ [periplasm] => Acetyl 4-Aminobenzoylglycine Glucuronide [cytosol] + H+ [cytosol]

165. beta-glucuronidase reaction product export Acetyl 4-Aminobenzoylglycine, periplasmatic
   Acetyl 4-Aminobenzoylglycine [cytosol] => Acetyl 4-Aminobenzoylglycine [periplasm]

166. Acetyl 4-Aminobenzoylglycine diffusion extracellular to periplasm
   Acetyl 4-Aminobenzoylglycine [extracellular space] <=> Acetyl 4-Aminobenzoylglycine [periplasm]

167. acetate diffusion extracellular to periplasm
   Acetate [extracellular space] <=> Acetate [periplasm]

168. acetate transporter, periplasmatic
   Acetate [periplasm] <=> Acetate [cytosol]

169. Adenine diffusion extracellular to periplasm
   Adenine [extracellular space] <=> Adenine [periplasm]

170. Adenosine diffusion extracellular to periplasm
   Adenosine [extracellular space] <=> Adenosine [periplasm]

171. Adenosine Transport Cnt3, periplasmatic
   Adenosine [periplasm] + H+ [periplasm] <=> Adenosine [cytosol] + H+ [cytosol]

172. Adenosylcobalamin diffusion extracellular to periplasm
   Adenosylcobalamin [extracellular space] <=> Adenosylcobalamin [periplasm]

173. Adenosylcobalamin transport via ABC system, periplasmatic
   Adenosylcobalamin [periplasm] + ATP [cytosol] + H2O [cytosol] => Adenosylcobalamin [cytosol] + ADP [cytosol] + H+ [cytosol] + phosphate [cytosol]

174. Release of B12 by SIMPle Diffusion, periplasmatic
   Adenosylcobalamin [cytosol] => Adenosylcobalamin [periplasm]

175. 2-Oxoglutarate diffusion extracellular to periplasm
   2-Oxoglutarate [extracellular space] <=> 2-Oxoglutarate [periplasm]

176. 2-oxoglutarate reversible transport via symport, periplasmatic
   2-Oxoglutarate [periplasm] + H+ [periplasm] <=> 2-Oxoglutarate [cytosol] + H+ [cytosol]

177. L-alanyl-L-aspartate diffusion extracellular to periplasm
   L-alanyl-L-aspartate [extracellular space] <=> L-alanyl-L-aspartate [periplasm]

178. L-alanyl-L-aspartate transport via ABC system, periplasmatic
   L-alanyl-L-aspartate [periplasm] + ATP [cytosol] + H2O [cytosol] => ADP [cytosol] + L-alanyl-L-aspartate [cytosol] + H+ [cytosol] + phosphate [cytosol]

179. L-alanyl-L-glutamine diffusion extracellular to periplasm
   L-alanyl-L-glutamine [extracellular space] <=> L-alanyl-L-glutamine [periplasm]

180. L-alanyl-L-glutamine transport via ABC system, periplasmatic
   L-alanyl-L-glutamine [periplasm] + ATP [cytosol] + H2O [cytosol] => ADP [cytosol] + L-alanyl-L-glutamine [cytosol] + H+ [cytosol] + phosphate [cytosol]

181. L-alanyl-L-glutamate diffusion extracellular to periplasm
   L-alanyl-L-glutamate [extracellular space] <=> L-alanyl-L-glutamate [periplasm]

182. L-alanyl-L-glutamate transport via ABC system, periplasmatic
   L-alanyl-L-glutamate [periplasm] + ATP [cytosol] + H2O [cytosol] => ADP [cytosol] + L-alanyl-L-glutamate [cytosol] + H+ [cytosol] + phosphate [cytosol]

183. L-alanylglycine diffusion extracellular to periplasm
   L-alanylglycine [extracellular space] <=> L-alanylglycine [periplasm]

184. L-alanylglycine transport via ABC system, periplasmatic
   L-alanylglycine [periplasm] + ATP [cytosol] + H2O [cytosol] => ADP [cytosol] + L-alanylglycine [cytosol] + H+ [cytosol] + phosphate [cytosol]

185. L-alanyl-L-histidine diffusion extracellular to periplasm
   L-alanyl-L-histidine [extracellular space] <=> L-alanyl-L-histidine [periplasm]

186. L-alanyl-L-histidine transport via ABC system, periplasmatic
   L-alanyl-L-histidine [periplasm] + ATP [cytosol] + H2O [cytosol] => ADP [cytosol] + L-alanyl-L-histidine [cytosol] + H+ [cytosol] + phosphate [cytosol]

187. L-alanyl-L-leucine diffusion extracellular to periplasm
   L-alanyl-L-leucine [extracellular space] <=> L-alanyl-L-leucine [periplasm]

188. L-alanyl-L-leucine transport via ABC system, periplasmatic
   L-alanyl-L-leucine [periplasm] + ATP [cytosol] + H2O [cytosol] => ADP [cytosol] + L-alanyl-L-leucine [cytosol] + H+ [cytosol] + phosphate [cytosol]

189. L-alanyl-L-threonine diffusion extracellular to periplasm
   L-alanyl-L-threonine [extracellular space] <=> L-alanyl-L-threonine [periplasm]

190. L-alanyl-L-threonine transport via ABC system, periplasmatic
   L-alanyl-L-threonine [periplasm] + ATP [cytosol] + H2O [cytosol] => ADP [cytosol] + L-alanyl-L-threonine [cytosol] + H+ [cytosol] + phosphate [cytosol]

191. D-alanine diffusion extracellular to periplasm
   D-alanine [extracellular space] <=> D-alanine [periplasm]

192. D-Alanine Transport via Proton Symport, periplasmatic
   D-alanine [periplasm] + H+ [periplasm] <=> D-alanine [cytosol] + H+ [cytosol]

193. L-alanine diffusion extracellular to periplasm
   L-alanine [extracellular space] <=> L-alanine [periplasm]

194. Transport of Alanine via Pat4, periplasmatic
   L-alanine [periplasm] <=> L-alanine [cytosol]

195. L-alanine transport in via proton symport, periplasmatic
   L-alanine [periplasm] + H+ [periplasm] => L-alanine [cytosol] + H+ [cytosol]

196. 4-Hydroxyalprazolam Glucuronide diffusion extracellular to periplasm
   4-Hydroxyalprazolam Glucuronide [extracellular space] <=> 4-Hydroxyalprazolam Glucuronide [periplasm]

197. Glucuronate transport in via proton symport 4-Hydroxyalprazolam Glucuronide, periplasmatic
   4-Hydroxyalprazolam Glucuronide [periplasm] + H+ [periplasm] => 4-Hydroxyalprazolam Glucuronide [cytosol] + H+ [cytosol]

198. beta-glucuronidase reaction product export 4-Hydroxyalprazolam, periplasmatic
   4-Hydroxyalprazolam [cytosol] => 4-Hydroxyalprazolam [periplasm]

199. 4-Hydroxyalprazolam diffusion extracellular to periplasm
   4-Hydroxyalprazolam [extracellular space] <=> 4-Hydroxyalprazolam [periplasm]

200. Alpha-Hydroxyalprazolam Glucuronide diffusion extracellular to periplasm
   Alpha-Hydroxyalprazolam Glucuronide [extracellular space] <=> Alpha-Hydroxyalprazolam Glucuronide [periplasm]

201. Glucuronate transport in via proton symport Alpha-Hydroxyalprazolam Glucuronide, periplasmatic
   Alpha-Hydroxyalprazolam Glucuronide [periplasm] + H+ [periplasm] => Alpha-Hydroxyalprazolam Glucuronide [cytosol] + H+ [cytosol]

202. beta-glucuronidase reaction product export Alpha-Hydroxyalprazolam, periplasmatic
   Alpha-Hydroxyalprazolam [cytosol] => Alpha-Hydroxyalprazolam [periplasm]